A KEGG organism pathway
Organism: Salmonella enterica subsp. enterica serovar Pullorum (Prokaryotes > Bacteria > Enterobacteria > Salmonella)
Derived from the reference map by orthology, which does not show that the pathway is active here.

Reaction sequence 1
1. Chorismate <=> 4-Hydroxybenzoate. 4-Hydroxybenzoate + Pyruvate <=> Chorismate (R01302, EC 4.1.3.40). Catalysed by chorismate lyase: ubiC (I137_20215).
2. 4-Hydroxybenzoate + all-trans-Polyprenyl diphosphate => 4-Hydroxy-3-polyprenylbenzoate. all-trans-Polyprenyl diphosphate + 4-Hydroxybenzoate <=> 4-Hydroxy-3-polyprenylbenzoate + Diphosphate (R05000, EC 2.5.1.39). Catalysed by 4-hydroxybenzoate polyprenyltransferase: ubiA (I137_20220).
3. 4-Hydroxy-3-polyprenylbenzoate => 2-Polyprenylphenol. 2-Polyprenylphenol + CO2 <=> 4-Hydroxy-3-polyprenylbenzoate (R04985, EC 4.1.1.98). Catalysed by 4-hydroxy-3-polyprenylbenzoate decarboxylase: I137_16535; flavin prenyltransferase: I137_02440, I137_13905.
4. 2-Polyprenylphenol => 2-Polyprenyl-6-hydroxyphenol. 2-Polyprenylphenol + Prephenate + Acceptor <=> 2-Polyprenyl-6-hydroxyphenol + Phenylpyruvate + CO2 + Reduced acceptor (R13439, EC 1.97.1.15). Catalysed by 2-(all-trans-polyprenyl)phenol 6-hydroxylase (prephenate) UbiU: I137_15655; 2-(all-trans-polyprenyl)phenol 6-hydroxylase (prephenate) UbiV: I137_15660.
5. 2-Polyprenyl-6-hydroxyphenol => 2-Polyprenyl-6-methoxyphenol. 2-Polyprenyl-6-hydroxyphenol + S-Adenosyl-L-methionine <=> 2-Polyprenyl-6-methoxyphenol + S-Adenosyl-L-homocysteine (R08769, EC 2.1.1.222). Catalysed by 2-polyprenyl-6-hydroxyphenyl methylase / 3-demethylubiquinone-9 3-methyltransferase: I137_02835.
6. 2-Polyprenyl-6-methoxyphenol => 2-Methoxy-6-all-trans-polyprenyl-1,4-benzoquinol. 2-Polyprenyl-6-methoxyphenol + Prephenate + Acceptor <=> 2-Methoxy-6-all-trans-polyprenyl-1,4-benzoquinol + Phenylpyruvate + CO2 + Reduced acceptor (R13440, EC 1.97.1.15). Catalysed by 2-(all-trans-polyprenyl)phenol 6-hydroxylase (prephenate) UbiU: I137_15655; 2-(all-trans-polyprenyl)phenol 6-hydroxylase (prephenate) UbiV: I137_15660.
7. 2-Methoxy-6-all-trans-polyprenyl-1,4-benzoquinol => 5-Methoxy-2-methyl-3-(all-trans-polyprenyl)benzene-1,4-diol. S-Adenosyl-L-methionine + 2-Methoxy-6-all-trans-polyprenyl-1,4-benzoquinol <=> S-Adenosyl-L-homocysteine + 5-Methoxy-2-methyl-3-(all-trans-polyprenyl)benzene-1,4-diol (R09737, EC 2.1.1.201). Catalysed by demethylmenaquinone methyltransferase / 2-methoxy-6-polyprenyl-1,4-benzoquinol methylase: ubiE (I137_16575).
8. 5-Methoxy-2-methyl-3-(all-trans-polyprenyl)benzene-1,4-diol => 3-Demethylubiquinol. 5-Methoxy-2-methyl-3-(all-trans-polyprenyl)benzene-1,4-diol + Prephenate + Acceptor <=> 3-Demethylubiquinol + Phenylpyruvate + CO2 + Reduced acceptor (R13441, EC 1.97.1.15). Catalysed by 2-(all-trans-polyprenyl)phenol 6-hydroxylase (prephenate) UbiU: I137_15655; 2-(all-trans-polyprenyl)phenol 6-hydroxylase (prephenate) UbiV: I137_15660.
9. 3-Demethylubiquinol => Ubiquinol. S-Adenosyl-L-methionine + 3-Demethylubiquinol <=> S-Adenosyl-L-homocysteine + Ubiquinol (R12657, EC 2.1.1.64). Catalysed by 2-polyprenyl-6-hydroxyphenyl methylase / 3-demethylubiquinone-9 3-methyltransferase: I137_02835.

Reaction sequence 2 (genes listed for only part of it)
1. Chorismate <=> Isochorismate (R01717, EC 5.4.4.2). Catalysed by menaquinone-specific isochorismate synthase: I137_02675.
2. Isochorismate => 2-Succinyl-5-enolpyruvyl-6-hydroxy-3-cyclohexene-1-carboxylate. Isochorismate + 2-Oxoglutarate <=> 2-Succinyl-5-enolpyruvyl-6-hydroxy-3-cyclohexene-1-carboxylate + CO2 (R08165, EC 2.2.1.9). Catalysed by 2-succinyl-5-enolpyruvyl-6-hydroxy-3-cyclohexene-1-carboxylate synthase: I137_02680.
3. 2-Succinyl-5-enolpyruvyl-6-hydroxy-3-cyclohexene-1-carboxylate => (1R,6R)-6-Hydroxy-2-succinylcyclohexa-2,4-diene-1-carboxylate. 2-Succinyl-5-enolpyruvyl-6-hydroxy-3-cyclohexene-1-carboxylate <=> (1R,6R)-6-Hydroxy-2-succinylcyclohexa-2,4-diene-1-carboxylate + Pyruvate (R08166, EC 4.2.99.20). Catalysed by 2-succinyl-6-hydroxy-2,4-cyclohexadiene-1-carboxylate synthase: I137_02685.
4. (1R,6R)-6-Hydroxy-2-succinylcyclohexa-2,4-diene-1-carboxylate => 2-Succinylbenzoate. 2-Succinylbenzoate + H2O <=> (1R,6R)-6-Hydroxy-2-succinylcyclohexa-2,4-diene-1-carboxylate (R04031, EC 4.2.1.113). Catalysed by o-succinylbenzoate synthase: I137_02695.
5. 2-Succinylbenzoate => 2-Succinylbenzoyl-CoA. Reaction R04030. No gene is listed for this step.
6. 2-Succinylbenzoyl-CoA <=> 1,4-Dihydroxy-2-naphthoyl-CoA. 2-Succinylbenzoyl-CoA <=> 1,4-Dihydroxy-2-naphthoyl-CoA + H2O (R07263, EC 4.1.3.36). Catalysed by naphthoate synthase: I137_02690.
7. 1,4-Dihydroxy-2-naphthoyl-CoA => 1,4-Dihydroxy-2-naphthoate. 1,4-Dihydroxy-2-naphthoyl-CoA + H2O <=> 1,4-Dihydroxy-2-naphthoate + CoA (R07262, EC 3.1.2.28). Catalysed by 1,4-dihydroxy-2-naphthoyl-CoA hydrolase: I137_05445.
8. 1,4-Dihydroxy-2-naphthoate + all-trans-Polyprenyl diphosphate => Demethylmenaquinol. all-trans-Polyprenyl diphosphate + 1,4-Dihydroxy-2-naphthoate <=> Demethylmenaquinol + Diphosphate + CO2 (R10757, EC 2.5.1.74). Catalysed by 1,4-dihydroxy-2-naphthoate polyprenyltransferase: I137_17170.
9. Demethylmenaquinol => Menaquinol. Demethylmenaquinol + S-Adenosyl-L-methionine <=> Menaquinol + S-Adenosyl-L-homocysteine (R09736, EC 2.1.1.163). Catalysed by demethylmenaquinone methyltransferase / 2-methoxy-6-polyprenyl-1,4-benzoquinol methylase: ubiE.

Reaction sequence 3 (genes listed for only part of it)
1. Chorismate <=> 4-Hydroxybenzoate. Reaction R01302 (ubiC), as in step 1 of reaction sequence 1.
2. 4-Hydroxybenzoate + all-trans-Polyprenyl diphosphate => 4-Hydroxy-3-polyprenylbenzoate. Reaction R05000 (ubiA), as in step 2 of reaction sequence 1.
3. 4-Hydroxy-3-polyprenylbenzoate => 2-Polyprenylphenol. Reaction R04985 (I137_16535, I137_02440, I137_13905), as in step 3 of reaction sequence 1.
4. 2-Polyprenylphenol => 2-Polyprenyl-6-hydroxyphenol. 2-Polyprenylphenol + NADPH + H+ + Oxygen <=> 2-Polyprenyl-6-hydroxyphenol + NADP+ + H2O (R08768, EC 1.14.13.240). Catalysed by 2-polyprenylphenol 6-hydroxylase: I137_14595.
5. 2-Polyprenyl-6-hydroxyphenol => 2-Polyprenyl-6-methoxyphenol. Reaction R08769 (I137_02835), as in step 5 of reaction sequence 1.
6. 2-Polyprenyl-6-methoxyphenol => 2-Methoxy-6-all-trans-polyprenyl-1,4-benzoquinol. 2-Polyprenyl-6-methoxyphenol + Oxygen <=> 2-Methoxy-6-all-trans-polyprenyl-1,4-benzoquinol + H2O (R12658, EC 1.14.13.-). Catalysed by 2-octaprenyl-6-methoxyphenol hydroxylase: I137_14600.
7. 2-Methoxy-6-all-trans-polyprenyl-1,4-benzoquinol => 5-Methoxy-2-methyl-3-(all-trans-polyprenyl)benzene-1,4-diol. Reaction R09737 (ubiE), as in step 7 of reaction sequence 1.
8. 5-Methoxy-2-methyl-3-(all-trans-polyprenyl)benzene-1,4-diol => 3-Demethylubiquinol. Reaction R12067. No gene is listed for this step.
9. 3-Demethylubiquinol => Ubiquinol. Reaction R12657 (I137_02835), as in step 9 of reaction sequence 1.

Further reactions
  Phylloquinone => Phylloquinol. Phylloquinone + NADH + H+ <=> Phylloquinol + NAD+ (R03816, EC 1.6.5.2). Catalysed by NAD(P)H dehydrogenase (quinone): I137_08810; NAD(P)H dehydrogenase (quinone): I137_21040.
  Menaquinone => Menaquinol. Menaquinone + H+ + NADH <=> Menaquinol + NAD+ (R02964, EC 1.6.5.2). Catalysed by NAD(P)H dehydrogenase (quinone): I137_08810; NAD(P)H dehydrogenase (quinone): I137_21040.
  2-Polyprenyl-6-methoxyphenol + Oxygen <=> 2-Polyprenyl-6-methoxy-1,4-benzoquinone + H2O (R08773, EC 1.14.13.-). Catalysed by 2-octaprenyl-6-methoxyphenol hydroxylase: I137_14600.
  2-Polyprenyl-6-methoxy-1,4-benzoquinone + S-Adenosyl-L-methionine <=> 2-Polyprenyl-3-methyl-6-methoxy-1,4-benzoquinone + S-Adenosyl-L-homocysteine (R08774). Catalysed by demethylmenaquinone methyltransferase / 2-methoxy-6-polyprenyl-1,4-benzoquinol methylase: ubiE.

Other genes on the map
  I137_15650: hypothetical protein [K24843]

Name of this pathway: Ubiquinone and other terpenoid-quinone biosynthesis - Salmonella enterica subsp. enterica serovar Pullorum
KEGG pathway seep00130
Class: Metabolism > Metabolism of cofactors and vitamins

Ubiquinone (UQ), also called coenzyme Q, and plastoquinone (PQ) are electron carriers in oxidative phosphorylation and photosynthesis, respectively. The quinoid nucleus of ubiquinone is derived from the shikimate pathway; 4-hydroxybenzoate is directly formed from chorismate in bacteria, while it can be formed from either chorismate or tyrosine in yeast. The following biosynthesis of terpenoid moiety involves reactions of prenylation, decarboxylation, and three hydroxylations alternating with three methylations. The order of these reactions are somewhat different between bacteria and yeast. Phylloquinone (vitamin K1), menaquinone (vitamin K2), and tocopherol (vitamin E) are fat-soluble vitamins. Phylloquinone is a compound present in all photosynthetic plants serving as a cofactor for photosystem I-mediated electron transport. Menaquinone is an obligatory component of the electron-transfer pathway in bacteria.

Modules complete in this genome
  Ubiquinone biosynthesis, O2-independent, prokaryotes, chorismate (+ polyprenyl-PP) => ubiquinol (M00989)
